Organism: Escherichia coli
Category: Metabolite Pathway / Metabolic

Summary
Phospholipids are membrane components in E. coli. The major phospholipids of E. coli are phosphatidylethanolamine, phosphatidylglycerol, and cardiolipin. All phospholipids contain sn-glycerol-3-phosphate esterified with fatty acids at the sn-1 and sn-2 positions. The reaction starts from a glycerone phosphate (dihydroxyacetone phosphate) produced in glycolysis. The glycerone phosphate is transformed into an sn-glycerol 3-phosphate (glycerol 3 phosphate) by NADPH-driven glycerol-3-phosphate dehydrogenase. sn-Glycerol 3-phosphate is transformed to a 1-acyl-sn-glycerol 3-phosphate (lysophosphatidic acid). This can be achieved by an sn-glycerol-3-phosphate acyltransferase that interacts either with a long-chain acyl-CoA or with an acyl-[acp]. The 1-acyl-sn-glycerol 3-phosphate is transformed into a 1,2-diacyl-sn-glycerol 3-phosphate (phosphatidic acid) through a 1-acylglycerol-3-phosphate O-acyltransferase. This compound is then converted into a CPD-diacylglycerol through a CTP phosphatidate cytididyltransferase. CPD-diacylglycerol can be transformed either into an L-1-phosphatidylserine or an L-1-phosphatidylglycerol-phosphate through a phosphatidylserine synthase or a phosphatidylglycerophosphate synthase, respectively. The L-1-phosphatidylserine transforms into L-1-phosphatidylethanolamine through a phosphatidylserine decarboxylase. On the other hand, L-1-phosphatidylglycerol-phosphate gets transformed into an L-1-phosphatidyl-glycerol through a phosphatidylglycerophosphatase. These 2 products combine to produce a cardiolipin and an ethanolamine. The L-1 phosphatidyl-glycerol can also interact with cardiolipin synthase resulting in a glycerol and a cardiolipin.

Proteins
1-acyl-sn-glycerol-3-phosphate acyltransferase (plsC, P26647); Glycerol-3-phosphate dehydrogenase [NAD(P)+] (gpsA, P0A6S7); Phosphatidylglycerophosphatase A (pgpA, P18200); CDP-diacylglycerol--serine O-phosphatidyltransferase (pssA, P23830); Acyl carrier protein (acpP, P0A6A8); Glycerol-3-phosphate acyltransferase (plsB, P0A7A7); CDP-diacylglycerol--glycerol-3-phosphate 3-phosphatidyltransferase (pgsA, P0ABF8); cardiolipin synthase c (clsC, P75919); Phosphatidate cytidylyltransferase (cdsA, P0ABG1); Phosphatidylglycerophosphatase B (pgpB, P0A924)

Metabolites
CDP-DG(19:1(9Z)/18:1(9Z)); CL(17:0cycw7c/17:0cycw7c/14:0/19:0cycv8c); Coenzyme A; Cytidine monophosphate; Cytidine triphosphate; DG(19:1(9Z)/18:1(9Z)/0:0); Dihydroxyacetone phosphate; Ethanolamine; Glycerol 3-phosphate; Hydrogen Ion; L-Serine; LPA(18:1(9Z)/0:0); NADP; NADPH; Octadecenoyl-CoA (N-C18:1CoA); PE(17:0cycw7c/17:0cycw7c); PG(14:0(3-OH)/19:0cycv8c); PG(14:0(3-OH)/19:iso); PGP(14:0(3-OH)/19:0cycv8c); PGP(14:0(3-OH)/19:iso); PGP(18:1(9Z)/18:1(9Z)); PS(19:iso/18:1(9Z)); Phosphate; Pyrophosphate; Stearoyl-CoA; Water

Reactions and transport
1. Water + 2 PGP(14:0(3-OH)/19:0cycv8c) => 2 PG(14:0(3-OH)/19:0cycv8c) + Phosphate; enzyme: phosphatidylglycerophosphatase (pgpB, pgpA)
2. Water + 2 PGP(14:0(3-OH)/19:iso) => 2 PG(14:0(3-OH)/19:iso) + Phosphate; enzyme: phosphatidylglycerophosphatase (pgpB, pgpA)
3. PG(14:0(3-OH)/19:iso) + PE(17:0cycw7c/17:0cycw7c) => Ethanolamine + CL(17:0cycw7c/17:0cycw7c/14:0/19:0cycv8c); enzyme: cardiolipin synthase c (clsC)
4. Dihydroxyacetone phosphate + Hydrogen Ion + NADPH => NADP + Glycerol 3-phosphate; enzyme: glycerol-3-phosphate dehydrogenase (aerobic) (gpsA); EC 1.1.1.94
5. Acyl carrier protein (acpP) + Glycerol 3-phosphate => Acyl carrier protein (acpP) + LPA(18:1(9Z)/0:0); enzyme: Glycerol-3-phosphate acyltransferase (plsB)
6. LPA(18:1(9Z)/0:0) + Stearoyl-CoA => Coenzyme A + DG(19:1(9Z)/18:1(9Z)/0:0); enzyme: 1-acyl-sn-glycerol-3-phosphate acyltransferase (plsC)
7. Cytidine triphosphate + Hydrogen Ion + DG(19:1(9Z)/18:1(9Z)/0:0) => CDP-DG(19:1(9Z)/18:1(9Z)) + Pyrophosphate; enzyme: Phosphatidate cytidylyltransferase (cdsA)
8. CDP-DG(19:1(9Z)/18:1(9Z)) + Glycerol 3-phosphate => Cytidine monophosphate + Hydrogen Ion + PGP(18:1(9Z)/18:1(9Z)); enzyme: CDP-diacylglycerol--glycerol-3-phosphate 3-phosphatidyltransferase (pgsA)
9. CDP-DG(19:1(9Z)/18:1(9Z)) + L-Serine => Cytidine monophosphate + Hydrogen Ion + PS(19:iso/18:1(9Z)); enzyme: CDP-diacylglycerol--serine O-phosphatidyltransferase (pssA)
10. Acyl carrier protein (acpP) + LPA(18:1(9Z)/0:0) => Acyl carrier protein (acpP) + DG(19:1(9Z)/18:1(9Z)/0:0); enzyme: 1-acyl-sn-glycerol-3-phosphate acyltransferase (plsC)
11. Octadecenoyl-CoA (N-C18:1CoA) + Glycerol 3-phosphate => Coenzyme A + LPA(18:1(9Z)/0:0); enzyme: Glycerol-3-phosphate acyltransferase (plsB)

Linked pathways
glycolysis and pyruvate dehydrogenase (SMP00807)

References
PMID 26443744, PMID 8041620, PMID 9278503, PMID 16738553, PMID 10074094, PMID 6251087, PMID 6997313, PMID 1557036, PMID 2995358, PMID 2002065, PMID 9205837, PMID 3042771, PMID 7610040, PMID 3003065, PMID 8195097, PMID 9097040, PMID 2846511, PMID 8940025

Pathway: Phospholipid Biosynthesis CL(17:0cycw7/17:0cycw7/14:0/19:0cycw7) (SMP0001722, PW001707)